Achromobacter xylosoxidans GCA_001299295.1 (cristalzucsd/Achromobacter_xylosoxidans): Alternate Carbon Metabolism
Organism: Achromobacter xylosoxidans
168 reactions and 150 genes.
The model file names no subsystems; reactions are grouped by the subsystem or pathway that their identifiers have in BiGG, VMH, KEGG or MetaCyc, so a group may be only a fragment of its pathway.

1. Phosphopentomutase (PPM), EC 5.4.2.7, 5.4.2.2
   Alpha-D-Ribose 1-phosphate <-> Alpha-D-Ribose 5-phosphate  (cytoplasm)
   Genes: G_CUJ70248__46__1 [CUJ70248.1] or G_CUI87796__46__1 [CUI87796.1]

2. Ribose 5-phosphate phosphatase (R5PP)
   Alpha-D-Ribose 5-phosphate + H2O -> D-Ribose + Phosphate  (cytoplasm)
   Genes: G_CUI27100__46__1 [CUI27100.1]

3. Ribokinase (RBK), EC 2.7.1.15
   D-Ribose + ATP -> Alpha-D-Ribose 5-phosphate + H+ + ADP  (cytoplasm)
   Genes: G_CUI54622__46__1 [CUI54622.1]

4. Arabinose-5-phosphate isomerase (A5PISO), EC 5.3.1.13
   D-Ribulose 5-phosphate <-> D-Arabinose 5-phosphate  (cytoplasm)
   Genes: G_CUJ44161__46__1 [CUJ44161.1]

5. Aldehyde dehydrogenase (acetaldehyde, NADP) (ALDD2y), EC 1.2.1.4, 1.2.1.-, 1.2.1.5
   Nicotinamide adenine dinucleotide phosphate + H2O + Acetaldehyde -> Acetate + 2 H+ + Nicotinamide adenine dinucleotide phosphate - reduced  (cytoplasm)
   Genes: G_CUJ68004__46__1 [CUJ68004.1] or G_CUI89691__46__1 [CUI89691.1] or G_CUI39953__46__1 [CUI39953.1] or G_CUJ54021__46__1 [CUJ54021.1]

6. L-rhamnose isomerase (RMI), EC 5.3.1.14
   L-Rhamnose <-> L-Rhamnulose  (cytoplasm)

7. Rhamnulokinase (RMK), EC 2.7.1.5
   ATP + L-Rhamnulose -> H+ + ADP + L-Rhamnulose 1-phosphate  (cytoplasm)

8. Rhamnulose-1-phosphate aldolase (RMPA), EC 4.1.2.19
   L-Rhamnulose 1-phosphate <-> Dihydroxyacetone phosphate + L-Lactaldehyde  (cytoplasm)
   Genes: G_CUJ58992__46__1 [CUJ58992.1]

9. Tagatose-bisphosphate aldolase (TGBPA), EC 4.1.2.40
   D-Tagatose 1,6-biphosphate <-> Dihydroxyacetone phosphate + Glyceraldehyde 3-phosphate  (cytoplasm)
   Genes: G_CUJ00159__46__1 [CUJ00159.1]

10. Glycerol-3-phosphate dehydrogenase (NADP) (G3PD2), EC 1.1.1.94
   Glycerol 3-phosphate + Nicotinamide adenine dinucleotide phosphate <-> Dihydroxyacetone phosphate + H+ + Nicotinamide adenine dinucleotide phosphate - reduced  (cytoplasm)
   Genes: G_CUJ45054__46__1 [CUJ45054.1]

11. Alkaline phosphatase (ALKP), EC 3.1.3.2, 3.1.3.1
   Dihydroxyacetone phosphate + H2O -> Phosphate + Dihydroxyacetone  (cytoplasm)
   Genes: G_CUJ69568__46__1 [CUJ69568.1]

12. Dihydroxyacetone phosphotransferase (DHAPT), EC 2.7.1.121
   Phosphoenolpyruvate + Dihydroxyacetone -> Dihydroxyacetone phosphate + Pyruvate  (cytoplasm)
   Genes: G_CUJ72539__46__1 [CUJ72539.1]

13. L-fuculose 1-phosphate aldolase (FCLPA), EC 4.1.2.17
   L-Fuculose 1-phosphate <-> Dihydroxyacetone phosphate + L-Lactaldehyde  (cytoplasm)
   Genes: G_CUJ47453__46__1 [CUJ47453.1]

14. Lacaldehyde reductase (S-propane-1,2-diol forming) (LCARS), EC 1.1.1.77
   H+ + L-Lactaldehyde + Nicotinamide adenine dinucleotide - reduced <-> Nicotinamide adenine dinucleotide + (S)-Propane-1,2-diol  (cytoplasm)
   Genes: G_CUJ54021__46__1 [CUJ54021.1]

15. Lactaldehyde dehydrogenase (LCADi), EC 1.2.1.22
   Nicotinamide adenine dinucleotide + L-Lactaldehyde + H2O -> 2 H+ + L-Lactate + Nicotinamide adenine dinucleotide - reduced  (cytoplasm)
   Genes: G_CUJ74160__46__1 [CUJ74160.1] or G_CUJ66507__46__1 [CUJ66507.1] or G_CUJ66507__46__1 [CUJ66507.1] or G_CUJ66507__46__1 [CUJ66507.1] or G_CUI76500__46__1 [CUI76500.1] or G_CUJ72368__46__1 [CUJ72368.1] or G_CUJ76091__46__1 [CUJ76091.1] or G_CUJ54004__46__1 [CUJ54004.1]

16. 2-keto-3-deoxy-L-rhamnonate aldolase (LKDRA)
   2-dehydro-3-deoxy-L-rhamnonate <-> L-Lactaldehyde + Pyruvate  (cytoplasm)
   Genes: G_CUJ25562__46__1 [CUJ25562.1]

17. Lacaldehyde reductase (S-propane-1,2-diol forming) (LCARSyi)
   H+ + L-Lactaldehyde + Nicotinamide adenine dinucleotide phosphate - reduced -> Nicotinamide adenine dinucleotide phosphate + (S)-Propane-1,2-diol  (cytoplasm)
   Genes: G_CUJ01139__46__1 [CUJ01139.1] or G_CUI40947__46__1 [CUI40947.1]

18. Methylisocitrate lyase (MCITL2), EC 4.1.3.30
   Methylisocitrate <-> Succinate + Pyruvate  (cytoplasm)
   Genes: G_CUI73168__46__1 [CUI73168.1] or G_CUI73168__46__1 [CUI73168.1]

19. 2-dehydro-3-deoxy-D-arabinonate Aldolase (2DDARAA)
   2-dehydro-3-deoxy-D-arabinonate <-> Pyruvate + Glycolaldehyde  (cytoplasm)
   Genes: G_CUJ75010__46__1 [CUJ75010.1]

20. 2-dehydro-3-deoxy-6-phosphogalactonate aldolase (DDPGALA), EC 4.1.2.21, 4.1.2.55
   2-Dehydro-3-deoxy-D-galactonate 6-phosphate <-> Glyceraldehyde 3-phosphate + Pyruvate  (cytoplasm)
   Genes: G_CUJ76170__46__1 [CUJ76170.1]

21. Glyceraldehyde-3-phosphate phosphatase (GAPP)
   Glyceraldehyde 3-phosphate + H2O -> D-Glyceraldehyde + Phosphate  (cytoplasm)
   Genes: G_CUI27100__46__1 [CUI27100.1]

22. Alcohol dehydrogenase (glycerol) (ALCD19), EC 1.1.1.72, 1.1.1.21
   D-Glyceraldehyde + H+ + Nicotinamide adenine dinucleotide - reduced <-> Nicotinamide adenine dinucleotide + Glycerol  (cytoplasm)
   Genes: G_CUJ01139__46__1 [CUJ01139.1]

23. Glycerol kinase (GLYK), EC 2.7.1.30
   ATP + Glycerol -> H+ + Glycerol 3-phosphate + ADP  (cytoplasm)
   Genes: G_CUJ78738__46__1 [CUJ78738.1] or G_CUJ21700__46__1 [CUJ21700.1]

24. Glycerol-3-phosphatase (G3PT), EC 3.1.3.2, 3.1.3.21
   Glycerol 3-phosphate + H2O -> Phosphate + Glycerol  (cytoplasm)
   Genes: G_CUJ69568__46__1 [CUJ69568.1]

25. Glycerol dehydrogenase (GLYCDx), EC 1.1.1.6
   Nicotinamide adenine dinucleotide + Glycerol -> H+ + Dihydroxyacetone + Nicotinamide adenine dinucleotide - reduced  (cytoplasm)
   Genes: G_CUJ71113__46__1 [CUJ71113.1]

26. Propanoyl-CoA: succinate CoA-transferase (PPCSCT), EC 2.8.3.1
   Propanoyl-CoA + Succinate -> Propionate (n-C3:0) + Succinyl-CoA  (cytoplasm)
   Genes: G_CUJ04866__46__1 [CUJ04866.1]

27. Acetate-CoA ligase (ADP-forming) (ACCOAL), EC 6.2.1.13
   ATP + Propionate (n-C3:0) + Coenzyme A -> ADP + Phosphate + Propanoyl-CoA  (cytoplasm)
   Genes: G_CUI71809__46__1 [CUI71809.1]

28. Phosphate acetyltransferase (PTA2), EC 2.3.1.8, 2.3.1.222
   Phosphate + Propanoyl-CoA -> Propanoyl phosphate + Coenzyme A  (cytoplasm)
   Genes: G_CUI29262__46__1 [CUI29262.1] or G_CUI99031__46__1 [CUI99031.1]

29. Propionate kinase (PPAKr), EC 2.7.2.15
   Propanoyl phosphate + ADP <-> ATP + Propionate (n-C3:0)  (cytoplasm)
   Genes: G_CUI98997__46__1 [CUI98997.1]

30. Propanoyl-CoA:NADP+ 2-oxidoreductase (PCNO), EC 1.3.1.-, 1.3.1.84
   Propanoyl-CoA + Nicotinamide adenine dinucleotide phosphate <-> H+ + Nicotinamide adenine dinucleotide phosphate - reduced + Propenoyl-CoA  (cytoplasm)
   Genes: G_CUJ01139__46__1 [CUJ01139.1]

31. 2-methylcitrate synthase (MCITS), EC 2.3.3.5
   Propanoyl-CoA + H2O + Oxaloacetate -> H+ + 2-Methylcitrate + Coenzyme A  (cytoplasm)
   Genes: G_CUI73140__46__1 [CUI73140.1]

32. 2-methylcitrate dehydratase (MCITD), EC 4.2.1.79
   2-Methylcitrate -> Cis-2-Methylaconitate + H2O  (cytoplasm)
   Genes: G_CUI73111__46__1 [CUI73111.1]

33. 2-methylisocitrate dehydratase (MICITDr), EC 4.2.1.99
   Cis-2-Methylaconitate + H2O <-> Methylisocitrate  (cytoplasm)
   Genes: G_CUI73111__46__1 [CUI73111.1] or G_CUJ75746__46__1 [CUJ75746.1] or G_CUJ75746__46__1 [CUJ75746.1]

34. D-mannonate hydrolyase (MNNH), EC 4.2.1.8
   D-Mannonate -> 2-Dehydro-3-deoxy-D-gluconate + H2O  (cytoplasm)
   Genes: G_CUJ78596__46__1 [CUJ78596.1]

35. 2-dehydro-3-deoxygluconokinase (DDGLK), EC 2.7.1.45, 2.7.1.178
   2-Dehydro-3-deoxy-D-gluconate + ATP -> H+ + ADP + 2-Dehydro-3-deoxy-D-gluconate 6-phosphate  (cytoplasm)
   Genes: G_CUI57226__46__1 [CUI57226.1]

36. Phosphomannomutase (PMANM), EC 5.4.2.8
   D-Mannose 1-phosphate <-> D-Mannose 6-phosphate  (cytoplasm)
   Genes: G_CUJ70248__46__1 [CUJ70248.1] or G_CUI87796__46__1 [CUI87796.1]

37. Mannose-6-phosphate isomerase (MAN6PI), EC 5.3.1.8
   D-Mannose 6-phosphate <-> D-Fructose 6-phosphate  (cytoplasm)
   Genes: G_CUJ72915__46__1 [CUJ72915.1] or G_CUJ70194__46__1 [CUJ70194.1]

38. Sorbitol-6-phosphate dehydrogenase (SBTPD), EC 1.1.1.140
   Nicotinamide adenine dinucleotide + D-Sorbitol 6-phosphate <-> H+ + D-Fructose 6-phosphate + Nicotinamide adenine dinucleotide - reduced  (cytoplasm)
   Genes: G_CUJ71068__46__1 [CUJ71068.1]

39. Allulose 6-phosphate epimerase (ALLULPE), EC 5.1.3.-
   Allulose 6-phosphate <-> D-Fructose 6-phosphate  (cytoplasm)
   Genes: G_CUJ66617__46__1 [CUJ66617.1]

40. D-fructose 6-phosphate phosphatase (F6PP)
   H2O + D-Fructose 6-phosphate -> D-Fructose + Phosphate  (cytoplasm)
   Genes: G_CUI27100__46__1 [CUI27100.1]

41. Xylose isomerase (XYLI2), EC 5.3.1.5
   D-Glucose <-> D-Fructose  (cytoplasm)

42. Hexokinase (D-fructose:ATP) (HEX7), EC 2.7.1.1, 2.7.1.4
   D-Fructose + ATP -> H+ + ADP + D-Fructose 6-phosphate  (cytoplasm)

43. Mannose 6-phosphate phosphatase (MN6PP)
   H2O + D-Mannose 6-phosphate -> Phosphate + D-Mannose  (cytoplasm)
   Genes: G_CUI27100__46__1 [CUI27100.1]

44. UDPglucose 4-epimerase (UDPG4E), EC 5.1.3.2
   UDPglucose <-> UDPgalactose  (cytoplasm)
   Genes: G_CUJ70271__46__1 [CUJ70271.1] or G_CUI88096__46__1 [CUI88096.1] or G_CUJ76086__46__1 [CUJ76086.1]

45. Phosphoglycolate phosphatase (PGLYCP), EC 3.1.3.18
   2-Phosphoglycolate + H2O -> Glycolate + Phosphate  (cytoplasm)
   Genes: G_CUJ66602__46__1 [CUJ66602.1]

46. Glycolate oxidase (GLYCTO4)
   Glycolate + 2-Demethylmenaquinone 8 -> Glyoxylate + 2-Demethylmenaquinol 8  (cytoplasm)
   Genes: G_CUI79589__46__1 [CUI79589.1] and G_CUI79541__46__1 [CUI79541.1] and G_CUI79567__46__1 [CUI79567.1]

47. Glycolate oxidase (GLYCTO2)
   Glycolate + Ubiquinone-8 -> Glyoxylate + Ubiquinol-8  (cytoplasm)
   Genes: G_CUI79589__46__1 [CUI79589.1] and G_CUI79541__46__1 [CUI79541.1] and G_CUI79567__46__1 [CUI79567.1]

48. Adenosine hydrolase (ADNUC), EC 3.2.2.8, 3.2.2.7, 3.2.2.1
   Adenosine + H2O -> D-Ribose + Adenine  (cytoplasm)
   Genes: G_CUJ48813__46__1 [CUJ48813.1]

49. Phosphoglucomutase (PGMT), EC 5.4.2.2, 5.4.2.8, 5.4.2.5
   D-Glucose 1-phosphate <-> D-Glucose 6-phosphate  (cytoplasm)
   Genes: G_CUJ70248__46__1 [CUJ70248.1] or G_CUI87796__46__1 [CUI87796.1]

50. Fructose-1-phosphate kinase (FRUK), EC 2.7.1.56
   D-Fructose 1-phosphate + ATP -> H+ + ADP + D-Fructose 1,6-bisphosphate  (cytoplasm)

51. Trehalose-phosphatase (TRE6PP), EC 3.1.3.12
   H2O + Alpha,alpha'-Trehalose 6-phosphate -> Phosphate + Trehalose  (cytoplasm)
   Genes: G_CUI98997__46__1 [CUI98997.1]

52. 2,5-diketo-D-gluconate reductase (DKGLCNR1)
   H+ + 2,5-diketo-D-gluconate + Nicotinamide adenine dinucleotide phosphate - reduced -> 2-Dehydro-L-gulonate + Nicotinamide adenine dinucleotide phosphate  (cytoplasm)
   Genes: G_CUI92569__46__1 [CUI92569.1] or G_CUJ73077__46__1 [CUJ73077.1]

53. 2-Dehydro-L-gulonate reductase to gluconate (NADPH) (2DGULRGy)
   H+ + 2-Dehydro-L-gulonate + Nicotinamide adenine dinucleotide phosphate - reduced -> D-Gluconate + Nicotinamide adenine dinucleotide phosphate  (cytoplasm)
   Genes: G_CUJ11471__46__1 [CUJ11471.1]

54. Gluconokinase (GNK), EC 2.7.1.12
   ATP + D-Gluconate -> H+ + ADP + 6-Phospho-D-gluconate  (cytoplasm)

55. Phosphogluconate phosphatase (GNP)
   6-Phospho-D-gluconate + H2O -> Phosphate + D-Gluconate  (cytoplasm)
   Genes: G_CUI94333__46__1 [CUI94333.1]

56. 5-keto-D-gluconate 5-reductase (5DKGR)
   Nicotinamide adenine dinucleotide + D-Gluconate <-> H+ + 5-Dehydro-D-gluconate + Nicotinamide adenine dinucleotide - reduced  (cytoplasm)
   Genes: G_CUJ41065__46__1 [CUJ41065.1] or G_CUI63313__46__1 [CUI63313.1]

57. 5-dehydro-D-gluconate reductase (5DGLCNR), EC 1.1.1.69
   H+ + 5-Dehydro-D-gluconate + Nicotinamide adenine dinucleotide phosphate - reduced -> D-Gluconate + Nicotinamide adenine dinucleotide phosphate  (cytoplasm)
   Genes: G_CUJ41065__46__1 [CUJ41065.1]

58. L-indonate 5-dehydrogenase (NADP) (IDOND2), EC 1.1.1.264
   H+ + 5-Dehydro-D-gluconate + Nicotinamide adenine dinucleotide phosphate - reduced -> L-Idonate + Nicotinamide adenine dinucleotide phosphate  (cytoplasm)
   Genes: G_CUJ78580__46__1 [CUJ78580.1]

59. L-idonate 5-dehydrogenase (IDOND), EC 1.1.1.264, 1.1.1.366
   H+ + 5-Dehydro-D-gluconate + Nicotinamide adenine dinucleotide - reduced <-> L-Idonate + Nicotinamide adenine dinucleotide  (cytoplasm)
   Genes: G_CUJ78580__46__1 [CUJ78580.1]

60. 2-Dehydro-L-gulonate reductase to gluconate (NADH) (2DGULRGx)
   H+ + 2-Dehydro-L-gulonate + Nicotinamide adenine dinucleotide - reduced -> Nicotinamide adenine dinucleotide + D-Gluconate  (cytoplasm)
   Genes: G_CUJ11471__46__1 [CUJ11471.1]

61. 2-dehydro-L-gulonate reductase (NADPH) (2DGULRy)
   H+ + 2-Dehydro-L-gulonate + Nicotinamide adenine dinucleotide phosphate - reduced -> L-Idonate + Nicotinamide adenine dinucleotide phosphate  (cytoplasm)
   Genes: G_CUJ11471__46__1 [CUJ11471.1]

62. 2-dehydro-L-gulonate reductase (NADH) (2DGULRx)
   H+ + 2-Dehydro-L-gulonate + Nicotinamide adenine dinucleotide - reduced -> L-Idonate + Nicotinamide adenine dinucleotide  (cytoplasm)
   Genes: G_CUJ11471__46__1 [CUJ11471.1]

63. L-arabinose isomerase (ARAI), EC 5.3.1.4, 5.3.1.5
   L-Arabinose <-> L-Ribulose  (cytoplasm)

64. L-ribulokinase (L-ribulose) (RBK_L1), EC 2.7.1.16
   ATP + L-Ribulose -> H+ + ADP + L-Ribulose 5-phosphate  (cytoplasm)

65. L-ascorbate 6-phosphate lactonase (ASCBPL), EC 3.1.1.-
   L-ascorbate-6-phosphate + H2O -> 3-keto-L-gulonate-6-phosphate + H+  (cytoplasm)

66. 3-keto-L-gulonate 6-phosphate decarboxylase (KG6PDC), EC 4.1.1.85
   3-keto-L-gulonate-6-phosphate + H+ -> L-Xylulose 5-phosphate + CO2  (cytoplasm)

67. L-xylulose 5-phosphate 3-epimerase (X5PL3E), EC 5.-.-.-, 5.1.3.22
   L-Xylulose 5-phosphate -> L-Ribulose 5-phosphate  (cytoplasm)

68. 2-hydroxy-6-ketonona-2,4-dienedioic acid hydrolase (HKNDDH), EC 3.7.1.14
   H2O + 2-Hydroxy-6-oxonona-2,4-diene-1,9-dioate -> H+ + Succinate + 2-Oxopent-4-enoate  (cytoplasm)
   Genes: G_CUJ48402__46__1 [CUJ48402.1]

69. 2-oxopent-4-enoate hydratase (OP4ENH), EC 4.2.1.80
   H2O + 2-Oxopent-4-enoate -> 4-Hydroxy-2-oxopentanoate  (cytoplasm)
   Genes: G_CUI37230__46__1 [CUI37230.1] or G_CUJ25539__46__1 [CUJ25539.1]

70. 2-O-alpha-mannosyl-6-phosphate-D-glycerate hydrolase (MANPGH), EC 3.2.1.170
   2(alpha-D-Mannosyl-6-phosphate)-D-glycerate + H2O -> (R)-Glycerate + D-Mannose 6-phosphate  (cytoplasm)
   Genes: G_CUI89185__46__1 [CUI89185.1]

71. Tartronate semialdehyde reductase (TRSARr), EC 1.1.1.60
   H+ + 2-Hydroxy-3-oxopropanoate + Nicotinamide adenine dinucleotide - reduced <-> Nicotinamide adenine dinucleotide + (R)-Glycerate  (cytoplasm)
   Genes: G_CUJ49971__46__1 [CUJ49971.1]

72. N-acetylmannosamine 6-phosphate epimerase (AMANAPEr), EC 5.1.3.9
   N-Acetyl-D-mannosamine 6-phosphate <-> N-Acetyl-D-glucosamine 6-phosphate  (cytoplasm)
   Genes: G_CUJ68256__46__1 [CUJ68256.1]

73. N-acetylglucosamine-6-phosphate deacetylase (AGDC), EC 3.5.1.25
   N-Acetyl-D-glucosamine 6-phosphate + H2O -> Acetate + D-Glucosamine 6-phosphate  (cytoplasm)

74. Glucosamine-6-phosphate deaminase (G6PDA), EC 3.5.99.6
   H2O + D-Glucosamine 6-phosphate -> Ammonium + D-Fructose 6-phosphate  (cytoplasm)

75. Taurine dioxygenase (TAUDO), EC 1.14.11.17
   2-Oxoglutarate + O2 + Taurine -> H+ + Sulfite + Aminoacetaldehyde + Succinate + CO2  (cytoplasm)
   Genes: G_CUJ53455__46__1 [CUJ53455.1]

76. Maltodextrin glucosidase (maltotriose) (MLTG1), EC 3.2.1.20
   H2O + Maltotriose -> Maltose + D-Glucose  (cytoplasm)
   Genes: G_CUJ77614__46__1 [CUJ77614.1]

77. D-glucose O-acetyltransferase (GLCATr), EC 2.3.1.79
   Acetyl-CoA + D-Glucose <-> 6-Acetyl-D-glucose + Coenzyme A  (cytoplasm)
   Genes: G_CUI45839__46__1 [CUI45839.1]

78. Amylomaltase (maltopentaose) (AMALT3), EC 2.4.1.25
   Maltose + Maltopentaose -> D-Glucose + Maltohexaose  (cytoplasm)
   Genes: G_CUJ61466__46__1 [CUJ61466.1]

79. Maltodextrin glucosidase (maltohexaose) (MLTG4), EC 3.2.1.20
   Maltohexaose + H2O -> D-Glucose + Maltopentaose  (cytoplasm)
   Genes: G_CUJ77614__46__1 [CUJ77614.1]

80. Maltodextrin glucosidase (maltopentaose) (MLTG3), EC 3.2.1.20, 3.2.1.74
   Maltopentaose + H2O -> D-Glucose + Maltotetraose  (cytoplasm)
   Genes: G_CUJ77614__46__1 [CUJ77614.1]

81. Amylomaltase (maltotetraose) (AMALT2), EC 2.4.1.25
   Maltose + Maltotetraose -> D-Glucose + Maltopentaose  (cytoplasm)
   Genes: G_CUJ61466__46__1 [CUJ61466.1]

82. Amylomaltase (maltohexaose) (AMALT4), EC 2.4.1.25
   Maltose + Maltohexaose -> D-Glucose + Maltoheptaose  (cytoplasm)
   Genes: G_CUJ61466__46__1 [CUJ61466.1]

83. Maltodextrin glucosidase (maltoheptaose) (MLTG5), EC 3.2.1.20
   H2O + Maltoheptaose -> D-Glucose + Maltohexaose  (cytoplasm)
   Genes: G_CUJ77614__46__1 [CUJ77614.1]

84. Amylomaltase (maltotriose) (AMALT1), EC 2.4.1.25
   Maltose + Maltotriose -> D-Glucose + Maltotetraose  (cytoplasm)
   Genes: G_CUJ61466__46__1 [CUJ61466.1]

85. Maltose O-acetyltransferase (MALTATr), EC 2.3.1.79
   Acetyl-CoA + Maltose <-> Acetyl-maltose + Coenzyme A  (cytoplasm)
   Genes: G_CUI45839__46__1 [CUI45839.1]

86. N-Acetylneuraminate lyase (ACNML), EC 4.1.3.3
   N-Acetylneuraminate -> N-Acetyl-D-mannosamine + Pyruvate  (cytoplasm)
   Genes: G_CUJ75010__46__1 [CUJ75010.1]

87. Malate decarboxylating oxidoreductase (decarboxylating) (MALDDH), EC 1.1.1.83
   Nicotinamide adenine dinucleotide + D-Malate -> Pyruvate + Nicotinamide adenine dinucleotide - reduced + CO2  (cytoplasm)
   Genes: G_CUJ77234__46__1 [CUJ77234.1]

88. UDPgalactose pyrophosphohydrolase (UDPGALPpp), EC 3.6.1.45
   H2O + UDPgalactose -> Alpha-D-Galactose 1-phosphate + 2 H+ + UMP  (periplasm)
   Genes: G_CUJ35739__46__1 [CUJ35739.1]

89. UDP-N-acetyl-D-glucosamine pyrophosphohydrolase (periplasm) (UACGAMPpp), EC 3.6.1.45
   H2O + UDP-N-acetyl-D-glucosamine -> 2 H+ + N-Acetyl-D-glucosamine 1-phosphate + UMP  (periplasm)
   Genes: G_CUJ35739__46__1 [CUJ35739.1]

90. UDP-N-acetyl-D-galactosamine pyrophosphohydrolase (periplasm) (UACGALPpp), EC 3.6.1.45
   H2O + UDP-N-acetyl-D-galactosamine -> 2 H+ + N-Acetyl-D-galactosamine 1-phosphate + UMP  (periplasm)
   Genes: G_CUJ35739__46__1 [CUJ35739.1]

91. UDP-D-glucuronate pyrophosphohydrolase (periplasm) (UGLCURPpp)
   H2O + UDP-D-glucuronate -> 2 H+ + D-Glucuronate 1-phosphate + UMP  (periplasm)
   Genes: G_CUJ35739__46__1 [CUJ35739.1]

92. Ribose 1-phosphokinase (R1PK)
   Alpha-D-Ribose 1-phosphate + ATP -> H+ + D-Ribose 1,5-bisphosphate + ADP  (cytoplasm)

93. 3-keto-L-gulonate kinase (3KGK), EC 2.7.1.53
   ATP + 3-Dehydro-L-gulonate -> 3-keto-L-gulonate-6-phosphate + H+ + ADP  (cytoplasm)
   Genes: G_CUJ78738__46__1 [CUJ78738.1]

94. Allose kinase (ALLK), EC 2.7.1.55
   D-Allose + ATP -> H+ + ADP + D-Allose 6-phosphate  (cytoplasm)
   Genes: G_CUJ77683__46__1 [CUJ77683.1]

95. Allose 6-phosphate isomerase (ALLPI), EC 5.3.1.6
   D-Allose 6-phosphate <-> Allulose 6-phosphate  (cytoplasm)
   Genes: G_CUI81913__46__1 [CUI81913.1]

96. Methylmalonyl-CoA decarboxylase (MMCD), EC 4.1.1.9, 4.1.1.41
   H+ + (S)-Methylmalonyl-CoA -> Propanoyl-CoA + CO2  (cytoplasm)
   Genes: G_CUJ78218__46__1 [CUJ78218.1]

97. Glycerol 2-phosphate phosphatase (periplasmic) (G2PPpp), EC 3.1.3.19
   H2O + Glycerol 2-phosphate -> Glycerol + Phosphate  (periplasm)
   Genes: G_CUI77450__46__1 [CUI77450.1]

98. Aldehyde dehydrogenase (propanal, NADP) (ALDD3y)
   Nicotinamide adenine dinucleotide phosphate + H2O + Propanal -> 2 H+ + Propionate (n-C3:0) + Nicotinamide adenine dinucleotide phosphate - reduced  (cytoplasm)
   Genes: G_CUI89691__46__1 [CUI89691.1] or G_CUJ66507__46__1 [CUJ66507.1] or G_CUJ66507__46__1 [CUJ66507.1] or G_CUJ66507__46__1 [CUJ66507.1] or G_CUI76500__46__1 [CUI76500.1] or G_CUJ72368__46__1 [CUJ72368.1] or G_CUJ64185__46__1 [CUJ64185.1] or G_CUJ76091__46__1 [CUJ76091.1] or G_CUJ54004__46__1 [CUJ54004.1]

99. 2-Oxobutanoate formate lyase (OBTFL), EC 2.3.1.54
   2-Oxobutanoate + Coenzyme A -> Propanoyl-CoA + Formate  (cytoplasm)

100. Formyl-CoA Transferase (FORCT), EC 2.8.3.16
   Oxalate + Formyl-CoA(4-) <-> Oxalyl-CoA + Formate  (cytoplasm)
   Genes: G_CUJ68295__46__1 [CUJ68295.1]

101. Oxalyl-CoA decarboxylase (OXCDC), EC 4.1.1.8
   H+ + Oxalyl-CoA -> Formyl-CoA(4-) + CO2  (cytoplasm)
   Genes: G_CUJ77541__46__1 [CUJ77541.1]

102. 6-phospho-beta-glucosidase (BGLA1)
   6-Phospho-beta-D-glucosyl-(1,4)-D-glucose + H2O -> D-Glucose + D-Glucose 6-phosphate  (cytoplasm)

103. D(-)-tartrate dehydratase (DTARTD), EC 4.2.1.81
   D-tartrate -> H2O + Oxaloacetate  (cytoplasm)
   Genes: G_CUJ77869__46__1 [CUJ77869.1]

104. L-galactonate oxidoreductase (GALCTLO), EC 1.1.1.
   Nicotinamide adenine dinucleotide + L-Galactonate -> H+ + D-Tagaturonate + Nicotinamide adenine dinucleotide - reduced  (cytoplasm)
   Genes: G_CUJ01139__46__1 [CUJ01139.1] or G_CUJ78580__46__1 [CUJ78580.1] or G_CUI40947__46__1 [CUI40947.1]

105. L-xylulokinase (XYLK2), EC 2.7.1.53
   ATP + L-Xylulose -> H+ + L-Xylulose 5-phosphate + ADP  (cytoplasm)
   Genes: G_CUJ78738__46__1 [CUJ78738.1]

106. 3,5-cyclic-nucleotide phosphodiesterase (CDGUNPD)
   Cyclic diguanosine monophosphate + H2O -> H+ + 5-Phosphoguanylyl(3->5)guanosine  (cytoplasm)
   Genes: G_CUI86340__46__1 [CUI86340.1] or G_CUJ62929__46__1 [CUJ62929.1] or G_CUI93926__46__1 [CUI93926.1] or G_CUJ78872__46__1 [CUJ78872.1]

107. Aldehyde dehydrogenase (phenylacetaldehyde, NAD) (ALDD19xr), EC 1.2.1.5, 1.2.1.39
   Nicotinamide adenine dinucleotide + Phenylacetaldehyde + H2O <-> 2 H+ + Phenylacetic acid + Nicotinamide adenine dinucleotide - reduced  (cytoplasm)
   Genes: G_CUJ77189__46__1 [CUJ77189.1]

108. Phenylacetate-CoA ligase (PACCOAL), EC 6.2.1.30
   Phenylacetic acid + ATP + Coenzyme A -> Phenylacetyl-CoA + Diphosphate + AMP  (cytoplasm)
   Genes: G_CUI76580__46__1 [CUI76580.1]

109. Ring 1,2-phenylacetyl-CoA epoxidase (NADPH) (PACCOAE)
   H+ + Phenylacetyl-CoA + O2 + Nicotinamide adenine dinucleotide phosphate - reduced -> Nicotinamide adenine dinucleotide phosphate + H2O + Ring 1,2-epoxyphenylacetyl-CoA  (cytoplasm)
   Genes: G_CUI76381__46__1 [CUI76381.1]

110. Ring 1,2-epoxyphenylacetyl-CoA isomerase (oxepin-CoA forming) (REPHACCOAI)
   Ring 1,2-epoxyphenylacetyl-CoA <-> 2-oxepin-2(3H)-ylideneacetyl-CoA  (cytoplasm)
   Genes: G_CUI76531__46__1 [CUI76531.1]

111. Oxepin-CoA hydrolase/ 3-oxo-5,6-dehydrosuberyl-CoA semialdehyde dehydrogenase (NADP+) (OXCOAHDH)
   Nicotinamide adenine dinucleotide phosphate + 2 H2O + 2-oxepin-2(3H)-ylideneacetyl-CoA -> 2 H+ + 3-oxo-5,6-dehydrosuberyl-CoA + Nicotinamide adenine dinucleotide phosphate - reduced  (cytoplasm)
   Genes: G_CUJ70324__46__1 [CUJ70324.1]

112. 3-oxo-5,6-dehydrosuberyl-CoA thiolase (OXDHCOAT), EC 2.3.1.223
   3-oxo-5,6-dehydrosuberyl-CoA + Coenzyme A -> Acetyl-CoA + 2,3-dehydroadipyl-CoA  (cytoplasm)
   Genes: G_CUI76531__46__1 [CUI76531.1] and G_CUJ24360__46__1 [CUJ24360.1]

113. 2,3-dehydroadipyl-CoA hydratase (DHACOAH), EC 4.2.1.17
   H2O + 2,3-dehydroadipyl-CoA <-> (3S)-3-Hydroxyadipyl-CoA  (cytoplasm)
   Genes: G_CUJ68227__46__1 [CUJ68227.1] or G_CUJ68242__46__1 [CUJ68242.1] or G_CUJ79020__46__1 [CUJ79020.1] or G_CUJ77862__46__1 [CUJ77862.1] or G_CUI54399__46__1 [CUI54399.1] or G_CUJ63038__46__1 [CUJ63038.1] or G_CUI39277__46__1 [CUI39277.1] or G_CUJ08194__46__1 [CUJ08194.1] or G_CUJ19732__46__1 [CUJ19732.1] or G_CUJ70013__46__1 [CUJ70013.1] or G_CUJ69778__46__1 [CUJ69778.1] or G_CUJ01224__46__1 [CUJ01224.1]

114. 3-hydroxyadipyl-CoA dehydrogenase (NAD+) (HADPCOADH3), EC 1.1.1.35, 1.1.1.157
   Nicotinamide adenine dinucleotide + (3S)-3-Hydroxyadipyl-CoA <-> H+ + 3-Oxoadipyl-CoA + Nicotinamide adenine dinucleotide - reduced  (cytoplasm)
   Genes: G_CUJ71084__46__1 [CUJ71084.1] or G_CUJ48549__46__1 [CUJ48549.1] or G_CUJ68308__46__1 [CUJ68308.1] or G_CUJ62844__46__1 [CUJ62844.1] or G_CUJ69988__46__1 [CUJ69988.1] or G_CUJ78024__46__1 [CUJ78024.1]

115. Acetyl-CoA:acetoacetyl-CoA transferase (ACACCT), EC 2.8.3.9, 2.8.3.8
   Acetyl-CoA + Acetoacetate -> Acetate + Acetoacetyl-CoA  (cytoplasm)
   Genes: G_CUI72278__46__1 [CUI72278.1] and G_CUI72311__46__1 [CUI72311.1]

116. Acetyl-CoA:butyrate-CoA transferase (BUTCT), EC 2.8.3.8
   Acetyl-CoA + Butyrate (n-C4:0) -> Acetate + Butanoyl-CoA  (cytoplasm)
   Genes: G_CUI72278__46__1 [CUI72278.1] and G_CUI72311__46__1 [CUI72311.1]

117. Acetyl-CoA:hexanoate-CoA transferase (HXCT), EC 2.8.3.8
   Acetyl-CoA + Hexanoate (n-C6:0) -> Acetate + Hexanoyl-CoA (n-C6:0CoA)  (cytoplasm)
   Genes: G_CUI72278__46__1 [CUI72278.1] and G_CUI72311__46__1 [CUI72311.1]

118. Phenylacetyl-CoA thioesterase (PACOAT)
   Phenylacetyl-CoA + H2O -> H+ + Phenylacetic acid + Coenzyme A  (cytoplasm)
   Genes: G_CUI76558__46__1 [CUI76558.1]

119. D-xylonate dehydratase (DXYLTD)
   D-Xylonate <-> H2O + 2-dehydro-3-deoxy-D-arabinonate  (cytoplasm)
   Genes: G_CUJ49836__46__1 [CUJ49836.1]

120. 1-O-Methyl-Beta-D-glucuronidase (METGLCUR)
   1-O-methyl-Beta-D-glucuronate + H2O -> D-Glucuronate + Methanol  (cytoplasm)

121. Glucuronate isomerase (D-glucuronate) (GUI1), EC 5.3.1.12
   D-Glucuronate <-> D-Fructuronate  (cytoplasm)

122. Mannonate oxidoreductase (MANAO), EC 1.1.1.57
   Nicotinamide adenine dinucleotide + D-Mannonate <-> H+ + D-Fructuronate + Nicotinamide adenine dinucleotide - reduced  (cytoplasm)
   Genes: G_CUJ78600__46__1 [CUJ78600.1] or G_CUI89445__46__1 [CUI89445.1]

123. Myo-Inositol:oxygen oxidoreductase (INOSTO), EC 1.13.99.1
   O2 + Myo-Inositol <-> H+ + D-Glucuronate + H2O  (cytoplasm)

124. Glycerol-2-phosphate phosphatase (G2PP), EC 3.1.3.19
   Glycerol 2-phosphate + H2O -> Phosphate + Glycerol  (cytoplasm)
   Genes: G_CUJ75336__46__1 [CUJ75336.1]

125. 7-?-hydroxysteroid dehydrogenase (CHOLID)
   Nicotinamide adenine dinucleotide + Cholate c -> H+ + 3?,12?-dihydroxy-7-oxo-5?-cholan-24-oate + Nicotinamide adenine dinucleotide - reduced  (cytoplasm)
   Genes: G_CUJ48842__46__1 [CUJ48842.1]

126. Phenylhydantoinase (PHDA)
   Phenylhydantoin + H2O -> Phenylureidoacetic acid  (cytoplasm)
   Genes: G_CUI85508__46__1 [CUI85508.1]

127. Chito-oligosaccharide mono-deacetylase (DC6PDA)
   Diacetylchitobiose-6-phosphate + H2O -> Acetate + N-monoacetylchitobiose 6'-phosphate  (cytoplasm)
   Genes: G_CUI73627__46__1 [CUI73627.1]

128. NADPH-dependent curcumin reductase (CURR)
   H+ + Curcumin + Nicotinamide adenine dinucleotide phosphate - reduced -> Nicotinamide adenine dinucleotide phosphate + Dihydrocurcumin  (cytoplasm)
   Genes: G_CUI46185__46__1 [CUI46185.1]

129. NADPH-dependent dihydrocurcumin reductase (DHCURR)
   H+ + Nicotinamide adenine dinucleotide phosphate - reduced + Dihydrocurcumin -> Nicotinamide adenine dinucleotide phosphate + Tetrahydrocurcumin  (cytoplasm)
   Genes: G_CUI46185__46__1 [CUI46185.1]

130. L-rhamnonate dehydratase (RHMND)
   L-rhamnonate <-> 2-dehydro-3-deoxy-L-rhamnonate + H2O  (cytoplasm)
   Genes: G_CUJ74125__46__1 [CUJ74125.1]

131. 3-Hydroxypropanal Dehydrogenase (3HPADHi)
   Nicotinamide adenine dinucleotide + 3-Hydroxypropanal + H2O -> 2 H+ + Nicotinamide adenine dinucleotide - reduced + 3-Hydroxypropanoate  (cytoplasm)
   Genes: G_CUJ72368__46__1 [CUJ72368.1]

132. 3-Methylbutanoyl-CoA:(acceptor) 2,3-oxidoreductase (MBCOAi), EC 1.3.8.4, 1.3.8.7, 1.3.99.10
   Flavin adenine dinucleotide oxidized + Isovaleryl-CoA -> Flavin adenine dinucleotide reduced + 3-Methylbut-2-enoyl-CoA  (cytoplasm)
   Genes: G_CUJ39815__46__1 [CUJ39815.1]

133. 2-hydroxy-6-ketononotrienedioate hydrolase (HKNTDH), EC 3.7.1.14
   H2O + 2-hydroxy-6-ketononatrienedioate -> H+ + Fumarate + 2-Oxopent-4-enoate  (cytoplasm)

134. 2-hydroxyethyldisulfide reductase (2HESR)
   2 Reduced glutathione + 2-hydroxyethyldisulfide -> 2 Mercaptoethanol + Oxidized glutathione  (cytoplasm)
   Genes: G_CUI47012__46__1 [CUI47012.1]

135. ?-D-ribose 1-methylphosphonate 5-triphosphate synthase (ARMEPNS)
   Methylphosphonic acid + ATP -> ?-D-ribose-1-methylphosphonate-5-triphosphate + Adenine  (cytoplasm)
   Genes: G_CUI99970__46__1 [CUI99970.1]

136. RPnTP hydrolase (RPNTPH)
   ?-D-ribose-1-methylphosphonate-5-triphosphate + H2O -> H+ + ?-D-ribose-1-methylphosphonate 5-phosphate + Diphosphate  (cytoplasm)
   Genes: G_CUJ00066__46__1 [CUJ00066.1]

137. Carbon-phosphorous lyase (CPL)
   ?-D-ribose-1-methylphosphonate 5-phosphate -> 5-phospho-?-D-ribose 1,2-cyclic phosphate + Methane  (cytoplasm)
   Genes: G_CUI99993__46__1 [CUI99993.1]

138. 3-phosphohydroxypyruvate phosphatase (HPYRP)
   H2O + 3-Phosphohydroxypyruvate -> Phosphate + Hydroxypyruvate  (cytoplasm)
   Genes: G_CUI76235__46__1 [CUI76235.1]

139. Hydroxypyruvate reductase (NADPH) (HPYRRy), EC 1.1.1.79, 1.1.1.81
   H+ + Hydroxypyruvate + Nicotinamide adenine dinucleotide phosphate - reduced -> Nicotinamide adenine dinucleotide phosphate + (R)-Glycerate  (cytoplasm)
   Genes: G_CUJ41863__46__1 [CUJ41863.1] or G_CUJ66695__46__1 [CUJ66695.1] or G_CUJ68716__46__1 [CUJ68716.1] or G_CUJ68924__46__1 [CUJ68924.1] or G_CUJ50021__46__1 [CUJ50021.1] or G_CUJ79163__46__1 [CUJ79163.1] or G_CUI39791__46__1 [CUI39791.1] or G_CUJ11471__46__1 [CUJ11471.1] or G_CUJ25263__46__1 [CUJ25263.1] or G_CUJ27265__46__1 [CUJ27265.1]

140. Hydroxypyruvate reductase (NADH) (HPYRRx), EC 1.1.1.26, 1.1.1.29, 1.1.1.81
   H+ + Hydroxypyruvate + Nicotinamide adenine dinucleotide - reduced -> Nicotinamide adenine dinucleotide + (R)-Glycerate  (cytoplasm)
   Genes: G_CUJ41863__46__1 [CUJ41863.1] or G_CUJ66695__46__1 [CUJ66695.1] or G_CUJ68716__46__1 [CUJ68716.1] or G_CUJ68924__46__1 [CUJ68924.1] or G_CUJ50021__46__1 [CUJ50021.1] or G_CUJ79163__46__1 [CUJ79163.1] or G_CUI39791__46__1 [CUI39791.1] or G_CUJ11471__46__1 [CUJ11471.1] or G_CUJ25263__46__1 [CUJ25263.1] or G_CUJ27265__46__1 [CUJ27265.1]

141. Hydroxypyruvate isomerase (HPYRI), EC 5.3.1.22
   Hydroxypyruvate <-> 2-Hydroxy-3-oxopropanoate  (cytoplasm)
   Genes: G_CUJ47628__46__1 [CUJ47628.1] or G_CUJ47628__46__1 [CUJ47628.1]

142. 2-hydroxycyclohepta-1,4,6-triene-1-carboxyl-CoA thioesterase (2HPTCOAT)
   2-hydroxycyclohepta-1,4,6-triene-1-carboxyl-CoA + H2O -> 2-hydroxycyclohepta-1,4,6-triene-1-carboxylate + Coenzyme A  (cytoplasm)
   Genes: G_CUI72869__46__1 [CUI72869.1]

143. 3-hydroxycinnamate hydroxylase (3HCINNMH), EC 1.14.13.127
   H+ + O2 + 3-hydroxycinnamic acid + Nicotinamide adenine dinucleotide - reduced -> 2,3-dihydroxicinnamic acid + Nicotinamide adenine dinucleotide + H2O  (cytoplasm)
   Genes: G_CUJ77756__46__1 [CUJ77756.1]

144. 3-(3-hydroxy-phenyl)propionate hydroxylase (3HPPPNH), EC 1.14.13.127
   H+ + O2 + 3-(3-hydroxy-phenyl)propionate + Nicotinamide adenine dinucleotide - reduced -> 3-(2,3-Dihydroxyphenyl)propanoate + Nicotinamide adenine dinucleotide + H2O  (cytoplasm)
   Genes: G_CUJ77756__46__1 [CUJ77756.1]

145. 1,3-propanediol dehydrogenase (13PPDH2)
   H+ + 3-Hydroxypropanal + Nicotinamide adenine dinucleotide phosphate - reduced <-> 1,3-Propanediol + Nicotinamide adenine dinucleotide phosphate  (cytoplasm)
   Genes: G_CUJ69373__46__1 [CUJ69373.1] or G_CUJ78429__46__1 [CUJ78429.1]

146. Galactonate dehydratase (GALCTND), EC 4.2.1.140, 4.2.1.6
   D-Galactonate -> H2O + 2-Dehydro-3-deoxy-D-galactonate  (cytoplasm)
   Genes: G_CUJ76176__46__1 [CUJ76176.1]

147. 2-dehydro-3-deoxygalactonokinase (DDGALK), EC 2.7.1.58, 2.7.1.178
   ATP + 2-Dehydro-3-deoxy-D-galactonate -> H+ + ADP + 2-Dehydro-3-deoxy-D-galactonate 6-phosphate  (cytoplasm)
   Genes: G_CUJ76164__46__1 [CUJ76164.1]

148. UDPglucose pyrophosphohydrolase (UDPGPpp), EC 3.6.1.8, 3.6.1.45, 3.6.1.9
   H2O + UDPglucose -> 2 H+ + D-Glucose 1-phosphate + UMP  (periplasm)
   Genes: G_CUI48444__46__1 [CUI48444.1]

149. 2,5-diketo-D-gluconate reductase (NADH) (DKGLCNR2x)
   H+ + 2,5-diketo-D-gluconate + Nicotinamide adenine dinucleotide - reduced -> Nicotinamide adenine dinucleotide + 5-Dehydro-D-gluconate  (cytoplasm)
   Genes: G_CUJ11471__46__1 [CUJ11471.1]

150. Galactarate dehydratase (GALCTD), EC 4.2.1.42
   D-Galactarate -> 5-Dehydro-4-deoxy-D-glucarate + H2O  (cytoplasm)
   Genes: G_CUI35100__46__1 [CUI35100.1]

151. 5-dehydro-4-deoxyglucarate aldolase (GLCRAL), EC 4.1.2.20
   5-Dehydro-4-deoxy-D-glucarate -> 2-Hydroxy-3-oxopropanoate + Pyruvate  (cytoplasm)
   Genes: G_CUJ25028__46__1 [CUJ25028.1]

152. 2,5-diketo-D-gluconate reductase (NADPH) (DKGLCNR2y), EC 1.1.1.215
   H+ + 2,5-diketo-D-gluconate + Nicotinamide adenine dinucleotide phosphate - reduced -> Nicotinamide adenine dinucleotide phosphate + 5-Dehydro-D-gluconate  (cytoplasm)
   Genes: G_CUJ11471__46__1 [CUJ11471.1]

153. Galactitol-1-phosphate dehydrogenase (GLTPD), EC 1.1.1.251
   Nicotinamide adenine dinucleotide + Galactitol 1-phosphate <-> H+ + D-Tagatose 6-phosphate + Nicotinamide adenine dinucleotide - reduced  (cytoplasm)
   Genes: G_CUJ78580__46__1 [CUJ78580.1]

154. Altronate hydrolase (ALTRH), EC 4.2.1.7
   D-Altronate -> 2-Dehydro-3-deoxy-D-gluconate + H2O  (cytoplasm)
   Genes: G_CUI35100__46__1 [CUI35100.1]

155. 2 deoxyglucose 6 phosphatase (2DOXG6PP), EC 3.1.3.68
   2 Deoxy D glucose 6 phosphate + H2O -> Phosphate + 2 Deoxy D glucose  (cytoplasm)
   Genes: G_CUI27100__46__1 [CUI27100.1]

156. Erythrose-4-phosphate phosphatase (E4PP)
   D-Erythrose 4-phosphate + H2O -> Phosphate + D-erythrose  (cytoplasm)
   Genes: G_CUI27100__46__1 [CUI27100.1]

157. Ribulose-5-Phosphate Phosphatase (RU5PP)
   D-Ribulose 5-phosphate + H2O -> D-Ribulose + Phosphate  (cytoplasm)
   Genes: G_CUI27100__46__1 [CUI27100.1]

158. D-fructose 1-phosphate phosphatase (F1PP)
   D-Fructose 1-phosphate + H2O -> D-Fructose + Phosphate  (cytoplasm)
   Genes: G_CUI27100__46__1 [CUI27100.1]

159. 3-sulfolactaldehyde reductase (3SLAR)
   Sulpholactaldehyde + H+ + Nicotinamide adenine dinucleotide - reduced -> Nicotinamide adenine dinucleotide + 2,3-Dihydroxypropane-1-sulfonate  (cytoplasm)
   Genes: G_CUI47487__46__1 [CUI47487.1]

160. Phenylpropanoate Dioxygenase (PPPNDO), EC 1.14.12.19
   H+ + O2 + Phenylpropanoate + Nicotinamide adenine dinucleotide - reduced -> Nicotinamide adenine dinucleotide + Cis-3-(3-carboxyethyl)-3,5-cyclohexadiene-1,2-diol  (cytoplasm)
   Genes: G_CUI56835__46__1 [CUI56835.1] and G_CUJ78987__46__1 [CUJ78987.1] and G_CUI37287__46__1 [CUI37287.1]

161. 2,3-dihydroxyphenylpropionate dehydrogenase (DHPPD), EC 1.3.1.87
   Nicotinamide adenine dinucleotide + Cis-3-(3-carboxyethyl)-3,5-cyclohexadiene-1,2-diol -> H+ + 3-(2,3-Dihydroxyphenyl)propanoate + Nicotinamide adenine dinucleotide - reduced  (cytoplasm)
   Genes: G_CUJ48842__46__1 [CUJ48842.1]

162. Cinnamate dioxygenase (CINNDO), EC 1.14.12.19
   H+ + O2 + Trans-Cinnamate + Nicotinamide adenine dinucleotide - reduced -> Nicotinamide adenine dinucleotide + Cis-3-(3-carboxyethenyl)-3,5-cyclohexadiene-1,2-diol  (cytoplasm)
   Genes: G_CUI56835__46__1 [CUI56835.1] and G_CUJ78987__46__1 [CUJ78987.1] and G_CUI37287__46__1 [CUI37287.1]

163. 2,3-dihydroxycinnamate dehydrogenase (DHCIND), EC 1.3.1.87
   Nicotinamide adenine dinucleotide + Cis-3-(3-carboxyethenyl)-3,5-cyclohexadiene-1,2-diol -> H+ + 2,3-dihydroxicinnamic acid + Nicotinamide adenine dinucleotide - reduced  (cytoplasm)
   Genes: G_CUJ48842__46__1 [CUJ48842.1]

164. Hydroxyphenylacetyl-CoA thioesterase (HPACOAT)
   3,4-dihydroxyphenylacetyl-CoA + H2O -> H+ + 3-4-Dihydroxyphenylacetate + Coenzyme A  (cytoplasm)
   Genes: G_CUI76558__46__1 [CUI76558.1]

165. Gamma-glutamyl-gamma-aminobutyric acid hydrolase (GGGABAH), EC 3.5.1.94
   Gamma-glutamyl-gamma aminobutyric acid + H2O -> L-Glutamate + 4-Aminobutanoate  (cytoplasm)

166. Gamma glutamyl putrescine synthase (GGPTRCS), EC 6.3.1.11
   ATP + L-Glutamate + Putrescine -> H+ + ADP + Phosphate + Gamma-glutamyl-putrescine  (cytoplasm)
   Genes: G_CUJ53983__46__1 [CUJ53983.1]

167. Gamma glutamyl putrescine oxidase (GGPTRCO)
   O2 + Gamma-glutamyl-putrescine + H2O -> Ammonium + Hydrogen peroxide + Gamma-glutamyl-gamma-butyraldehyde  (cytoplasm)
   Genes: G_CUJ74209__46__1 [CUJ74209.1]

168. Gamma-glutamyl-gamma aminobutyric acid dehydrogenase (GGGABADr), EC 1.2.1.-
   Nicotinamide adenine dinucleotide phosphate + H2O + Gamma-glutamyl-gamma-butyraldehyde <-> Gamma-glutamyl-gamma aminobutyric acid + 2 H+ + Nicotinamide adenine dinucleotide phosphate - reduced  (cytoplasm)
   Genes: G_CUJ74160__46__1 [CUJ74160.1] or G_CUJ66507__46__1 [CUJ66507.1] or G_CUJ66507__46__1 [CUJ66507.1] or G_CUJ66507__46__1 [CUJ66507.1] or G_CUI76500__46__1 [CUI76500.1] or G_CUJ72368__46__1 [CUJ72368.1] or G_CUJ76091__46__1 [CUJ76091.1] or G_CUJ54004__46__1 [CUJ54004.1]

Genes: G_CUJ72915__46__1, G_CUJ70194__46__1, G_CUI54622__46__1, G_CUJ78738__46__1, G_CUJ21700__46__1, G_CUJ70248__46__1, G_CUI87796__46__1, G_CUJ44161__46__1, G_CUJ68004__46__1, G_CUI89691__46__1, G_CUI39953__46__1, G_CUJ54021__46__1, G_CUJ25028__46__1, G_CUJ78596__46__1, G_CUI57226__46__1, G_CUJ70271__46__1, G_CUI88096__46__1, G_CUJ76086__46__1, G_CUJ48842__46__1, G_CUJ01139__46__1, G_CUJ71068__46__1, G_CUI72278__46__1, G_CUI72311__46__1, G_CUJ00159__46__1, G_CUJ66602__46__1, G_CUJ48813__46__1, G_CUJ41863__46__1, G_CUJ66695__46__1, G_CUJ68716__46__1, G_CUJ68924__46__1, G_CUJ50021__46__1, G_CUJ79163__46__1, G_CUI39791__46__1, G_CUJ11471__46__1, G_CUJ25263__46__1, G_CUJ27265__46__1, G_CUI98997__46__1, G_CUJ77614__46__1, G_CUI92569__46__1, G_CUJ73077__46__1, G_CUJ45054__46__1, G_CUI71809__46__1, G_CUI37230__46__1, G_CUJ25539__46__1, G_CUI73168__46__1, G_CUJ48402__46__1, G_CUI29262__46__1, G_CUI99031__46__1, G_CUI89185__46__1, G_CUJ68256__46__1, G_CUJ53455__46__1, G_CUJ75010__46__1, G_CUJ74160__46__1, G_CUJ66507__46__1, G_CUI76500__46__1, G_CUJ72368__46__1, G_CUJ76091__46__1, G_CUJ54004__46__1, G_CUI76580__46__1, G_CUJ77234__46__1, G_CUJ49971__46__1, G_CUJ69568__46__1, G_CUJ35739__46__1, G_CUI81913__46__1, G_CUJ77683__46__1, G_CUJ66617__46__1, G_CUJ78218__46__1, G_CUI73111__46__1, G_CUI77450__46__1, G_CUJ64185__46__1, G_CUJ74209__46__1, G_CUJ75746__46__1, G_CUJ77869__46__1, G_CUJ78580__46__1, G_CUI40947__46__1, G_CUI86340__46__1, G_CUJ62929__46__1, G_CUI93926__46__1, G_CUJ78872__46__1, G_CUI76531__46__1, G_CUJ70324__46__1, G_CUJ68227__46__1, G_CUJ68242__46__1, G_CUJ79020__46__1, G_CUJ77862__46__1, G_CUI54399__46__1, G_CUJ63038__46__1, G_CUI39277__46__1, G_CUJ08194__46__1, G_CUJ19732__46__1, G_CUJ70013__46__1, G_CUJ69778__46__1, G_CUJ01224__46__1, G_CUJ77189__46__1, G_CUJ49836__46__1, G_CUI94333__46__1, G_CUJ75336__46__1, G_CUI85508__46__1, G_CUI73627__46__1, G_CUJ41065__46__1, G_CUI46185__46__1, G_CUJ25562__46__1, G_CUI63313__46__1, G_CUI99993__46__1, G_CUJ74125__46__1, G_CUJ00066__46__1, G_CUI76381__46__1, G_CUJ24360__46__1, G_CUJ71084__46__1, G_CUJ48549__46__1, G_CUJ68308__46__1, G_CUJ62844__46__1, G_CUJ69988__46__1, G_CUJ78024__46__1, G_CUJ39815__46__1, G_CUJ68295__46__1, G_CUI73140__46__1, G_CUI47012__46__1, G_CUI79589__46__1, G_CUI79541__46__1, G_CUI79567__46__1, G_CUI99970__46__1, G_CUI76235__46__1, G_CUI72869__46__1, G_CUJ53983__46__1, G_CUJ47628__46__1, G_CUJ77756__46__1, G_CUJ47453__46__1, G_CUJ69373__46__1, G_CUJ78429__46__1, G_CUJ76176__46__1, G_CUI48444__46__1, G_CUJ76164__46__1, G_CUJ76170__46__1, G_CUJ78600__46__1, G_CUI89445__46__1, G_CUJ61466__46__1, G_CUI45839__46__1, G_CUI35100__46__1, G_CUJ04866__46__1, G_CUI27100__46__1, G_CUJ58992__46__1, G_CUJ71113__46__1, G_CUJ72539__46__1, G_CUI47487__46__1, G_CUJ77541__46__1, G_CUI56835__46__1, G_CUJ78987__46__1, G_CUI37287__46__1, G_CUI76558__46__1